A KEGG organism pathway
Organism: Amycolatopsis sp. DSM 110486 (Prokaryotes > Bacteria > Actinomycetota > Amycolatopsis)
Projected from a reference pathway through KEGG orthologs, so not all of it need apply to this organism.
Only part of this genome's gene assignments is listed here.

Reaction sequence 1:
1) D-Glucose 1-phosphate => dTDP-glucose. dTTP + D-Glucose 1-phosphate <=> Diphosphate + dTDP-glucose (R02328, EC 2.7.7.24). Catalysed by glucose-1-phosphate thymidylyltransferase: rfbA (K1T34_21570).
2) dTDP-glucose => dTDP-4-oxo-6-deoxy-D-glucose. dTDP-glucose <=> dTDP-4-oxo-6-deoxy-D-glucose + H2O (R06513, EC 4.2.1.46). Catalysed by dTDP-glucose 4,6-dehydratase: rfbB (K1T34_23560).
3) dTDP-4-oxo-6-deoxy-D-glucose <=> dTDP-4-dehydro-beta-L-rhamnose (R06514, EC 5.1.3.13). Catalysed by dTDP-4-dehydrorhamnose 3,5-epimerase: rfbC (K1T34_21505).
4) dTDP-4-dehydro-beta-L-rhamnose => dTDP-L-rhamnose. dTDP-L-rhamnose + NADP+ <=> dTDP-4-dehydro-beta-L-rhamnose + NADPH + H+ (R02777, EC 1.1.1.133). Catalysed by dTDP-4-dehydrorhamnose reductase: rfbD (K1T34_23565).

Further reactions:
myo-Inositol => 2,4,6/3,5-Pentahydroxycyclohexanone. myo-Inositol + NAD+ <=> 2,4,6/3,5-Pentahydroxycyclohexanone + NADH + H+ (R01183, EC 1.1.1.18). Catalysed by myo-inositol 2-dehydrogenase / D-chiro-inositol 1-dehydrogenase: K1T34_27885.
D-Glucose => D-Glucose 6-phosphate. ATP + D-Glucose <=> ADP + D-Glucose 6-phosphate (R00299, EC 2.7.1.2). Catalysed by glucokinase: K1T34_07830.

Name of this pathway: Streptomycin biosynthesis - Amycolatopsis sp. DSM 110486
KEGG pathway amyd00521
Class: Metabolism > Biosynthesis of other secondary metabolites

Streptomycin is an aminocyclitol-aminoglycoside antibiotic produced by Streptomyces griseus. Streptomycin consists of aminocyclitol (streptidine), 6-deoxyhexose (streptose), and N-methyl-L-glucosamine moieties, which are formed by independent biosynthetic pathways. All of the moieties are derived from D-glucose. The streptidine moiety is synthesized via myo-inositol, which is then oxidized at C-1 and transaminated to give scyllo-inosamine. After phosphorylation, the compound is transamidinated by arginine. The same procedure is repeated at the C-3 position. The streptose moiety is made from D-glucose via a dTDP-glucose pathway. The exact biosynthetic route for the N-methyl-L-glucosamine moiety is unknown, though the biosynthetic gene cluster have been proposed.

Modules complete in this genome:
dTDP-L-Rha biosynthesis, Glc-1P => dTDP-L-Rha (M00793)
